Listeria_monocytogenes_4a_L99 (opencobra/cobratoolbox): Fatty acid synthesis
Organism: Listeria monocytogenes
132 reactions and 9 genes.

1. 2-methylpropionyl-ACPmalonyl-[acyl-carrier-protein] C-acyltransferase (decarboxylating)
   proton + Malonyl-[acyl-carrier protein] + 2-methylpropionyl-ACP,isobutyryl-ACP => acyl carrier protein + carbon dioxide + 4-methyl-3-oxo-pentanoyl-ACP  (cytosol)
   Genes: 565047.3.peg.2294 and 565047.3.peg.2293

2. 4-methyl-3-oxo-pentanoyl-ACPNADP+ oxidoreductase
   proton + Nicotinamide adenine dinucleotide phosphate - reduced + 4-methyl-3-oxo-pentanoyl-ACP <=> Nicotinamide adenine dinucleotide phosphate + 4-methyl-3-hydroxy-pentanoyl-ACP  (cytosol)
   Genes: 565047.3.peg.1889 or 565047.3.peg.1663 or 565047.3.peg.365 or 565047.3.peg.1471

3. 4-methyl-3-hydroxy-pentanoyl-ACP hydro-lyase
   4-methyl-3-hydroxy-pentanoyl-ACP => Water + 4-methyl-trans-pent-2-enoyl-ACP  (cytosol)
   Genes: 565047.3.peg.2557

4. 4mtpent2eACP[c][e]:nad[c]P+ oxidoreductase (A-specific)
   proton + Nicotinamide adenine dinucleotide phosphate - reduced + 4-methyl-trans-pent-2-enoyl-ACP => Nicotinamide adenine dinucleotide phosphate + 4-methyl-pentanoyl-ACP  (cytosol)
   Genes: 565047.3.peg.1767

5. 4-methyl-pentanoyl-ACPmalonyl-[acyl-carrier-protein] C-acyltransferase (decarboxylating)
   proton + Malonyl-[acyl-carrier protein] + 4-methyl-pentanoyl-ACP => acyl carrier protein + carbon dioxide + 6-methyl-3-oxo-heptanoyl-ACP  (cytosol)
   Genes: 565047.3.peg.2294 and 565047.3.peg.2293

6. 6-methyl-3-oxo-heptanoyl-ACPNADP+ oxidoreductase
   proton + Nicotinamide adenine dinucleotide phosphate - reduced + 6-methyl-3-oxo-heptanoyl-ACP <=> Nicotinamide adenine dinucleotide phosphate + 6-methyl-3-hydroxy-heptanoyl-ACP  (cytosol)
   Genes: 565047.3.peg.1889 or 565047.3.peg.1663 or 565047.3.peg.365 or 565047.3.peg.1471

7. 6-methyl-3-hydroxy-heptanoyl-ACP hydro-lyase
   6-methyl-3-hydroxy-heptanoyl-ACP => Water + 6-methyl-trans-hept-2-enoyl-ACP  (cytosol)
   Genes: 565047.3.peg.2557

8. 6mthept2eACP[c][e]:nad[c]P+ oxidoreductase (A-specific)
   proton + Nicotinamide adenine dinucleotide phosphate - reduced + 6-methyl-trans-hept-2-enoyl-ACP => Nicotinamide adenine dinucleotide phosphate + 6-methyl-heptanoyl-ACP  (cytosol)
   Genes: 565047.3.peg.1767

9. 6-methyl-heptanoyl-ACPmalonyl-[acyl-carrier-protein] C-acyltransferase (decarboxylating)
   proton + Malonyl-[acyl-carrier protein] + 6-methyl-heptanoyl-ACP => acyl carrier protein + carbon dioxide + 8-methyl-3-oxo-nonanoyl-ACP  (cytosol)
   Genes: 565047.3.peg.2294 and 565047.3.peg.2293

10. 8-methyl-3-oxo-nonanoyl-ACPNADP+ oxidoreductase
   proton + Nicotinamide adenine dinucleotide phosphate - reduced + 8-methyl-3-oxo-nonanoyl-ACP <=> Nicotinamide adenine dinucleotide phosphate + 8-methyl-3-hydroxy-nonanoyl-ACP  (cytosol)
   Genes: 565047.3.peg.1889 or 565047.3.peg.1663 or 565047.3.peg.365 or 565047.3.peg.1471

11. 8-methyl-3-hydroxy-nonanoyl-ACP hydro-lyase
   8-methyl-3-hydroxy-nonanoyl-ACP => Water + 8-methyl-trans-non-2-enoyl-ACP  (cytosol)
   Genes: 565047.3.peg.2557

12. 8mtnon2eACP[c][e]:nad[c]P+ oxidoreductase (A-specific)
   proton + Nicotinamide adenine dinucleotide phosphate - reduced + 8-methyl-trans-non-2-enoyl-ACP => Nicotinamide adenine dinucleotide phosphate + 8-methyl-nonanoyl-ACP  (cytosol)
   Genes: 565047.3.peg.1767

13. 8-methyl-nonanoyl-ACPmalonyl-[acyl-carrier-protein] C-acyltransferase (decarboxylating)
   proton + Malonyl-[acyl-carrier protein] + 8-methyl-nonanoyl-ACP => acyl carrier protein + carbon dioxide + 10-methyl-3-oxo-undecanoyl-ACP  (cytosol)
   Genes: 565047.3.peg.2294 and 565047.3.peg.2293

14. 10-methyl-3-oxo-undecanoyl-ACPNADP+ oxidoreductase
   proton + Nicotinamide adenine dinucleotide phosphate - reduced + 10-methyl-3-oxo-undecanoyl-ACP <=> Nicotinamide adenine dinucleotide phosphate + 10-methyl-3-hydroxy-undecanoyl-ACP  (cytosol)
   Genes: 565047.3.peg.1889 or 565047.3.peg.1663 or 565047.3.peg.365 or 565047.3.peg.1471

15. 10-methyl-3-hydroxy-undecanoyl-ACP hydro-lyase
   10-methyl-3-hydroxy-undecanoyl-ACP => Water + 10-methyl-trans-undec-2-enoyl-ACP  (cytosol)
   Genes: 565047.3.peg.2557

16. 10mtundec2eACP[c][e]:nad[c]P+ oxidoreductase (A-specific)
   proton + Nicotinamide adenine dinucleotide phosphate - reduced + 10-methyl-trans-undec-2-enoyl-ACP => Nicotinamide adenine dinucleotide phosphate + 10-methyl-undecanoyl-ACP  (cytosol)
   Genes: 565047.3.peg.1767

17. 10-methyl-undecanoyl-ACPmalonyl-[acyl-carrier-protein] C-acyltransferase (decarboxylating)
   proton + Malonyl-[acyl-carrier protein] + 10-methyl-undecanoyl-ACP => acyl carrier protein + carbon dioxide + 12-methyl-3-oxo-tridecanoyl-ACP  (cytosol)
   Genes: 565047.3.peg.2294 and 565047.3.peg.2293

18. 12-methyl-3-oxo-tridecanoyl-ACPNADP+ oxidoreductase
   proton + Nicotinamide adenine dinucleotide phosphate - reduced + 12-methyl-3-oxo-tridecanoyl-ACP <=> Nicotinamide adenine dinucleotide phosphate + 12-methyl-3-hydroxy-tridecanoyl-ACP  (cytosol)
   Genes: 565047.3.peg.1889 or 565047.3.peg.1663 or 565047.3.peg.365 or 565047.3.peg.1471

19. 12-methyl-3-hydroxy-tridecanoyl-ACP hydro-lyase
   12-methyl-3-hydroxy-tridecanoyl-ACP => Water + 12-methyl-trans-tridec-2-enoyl-ACP  (cytosol)
   Genes: 565047.3.peg.2557

20. 12mttritec2eACP[c][e]:nad[c]P+ oxidoreductase (A-specific)
   proton + Nicotinamide adenine dinucleotide phosphate - reduced + 12-methyl-trans-tridec-2-enoyl-ACP => Nicotinamide adenine dinucleotide phosphate + 12-methyl-tridecanoyl-ACP  (cytosol)
   Genes: 565047.3.peg.1767

21. 12-methyl-tridecanoyl-ACPmalonyl-[acyl-carrier-protein] C-acyltransferase (decarboxylating)
   proton + Malonyl-[acyl-carrier protein] + 12-methyl-tridecanoyl-ACP => acyl carrier protein + carbon dioxide + 14-methyl-3-oxo-pentadecanoyl-ACP  (cytosol)
   Genes: 565047.3.peg.2294 and 565047.3.peg.2293

22. 14-methyl-3-oxo-pentadecanoyl-ACPNADP+ oxidoreductase
   proton + Nicotinamide adenine dinucleotide phosphate - reduced + 14-methyl-3-oxo-pentadecanoyl-ACP <=> Nicotinamide adenine dinucleotide phosphate + 14-methyl-3-hydroxy-pentadecanoyl-ACP  (cytosol)
   Genes: 565047.3.peg.1889 or 565047.3.peg.1663 or 565047.3.peg.365 or 565047.3.peg.1471

23. 14-methyl-3-hydroxy-pentadecanoyl-ACP hydro-lyase
   14-methyl-3-hydroxy-pentadecanoyl-ACP => Water + 14-methyl-trans-pentadec-2-enoyl-ACP  (cytosol)
   Genes: 565047.3.peg.2557

24. 14mtpentdec2eACP[c][e]:nad[c]P+ oxidoreductase (A-specific)
   proton + Nicotinamide adenine dinucleotide phosphate - reduced + 14-methyl-trans-pentadec-2-enoyl-ACP => Nicotinamide adenine dinucleotide phosphate + 14-methyl-pentadecanoyl-ACP  (cytosol)
   Genes: 565047.3.peg.1767

25. 14-methyl-trans-pentadec-2-enoyl-ACPNAD+ oxidoreductase (A-specific)
   proton + 14-methyl-trans-pentadec-2-enoyl-ACP + Nicotinamide adenine dinucleotide - reduced => Nicotinamide adenine dinucleotide + 14-methyl-pentadecanoyl-ACP  (cytosol)
   Genes: 565047.3.peg.996

26. acyl-[acyl-carrier-protein] synthetase  (n-C12:0), EC 6.2.1.
   acyl carrier protein + ATP + laurate => Dodecanoyl-ACP (n-C12:0ACP) + AMP + Diphosphate  (cytosol)

27. 3-oxoacyl-[acyl-carrier-protein] synthase (n-C14:0), EC 2.3.1.86
   proton + Malonyl-[acyl-carrier protein] + Dodecanoyl-ACP (n-C12:0ACP) => acyl carrier protein + carbon dioxide + 3-Oxotetradecanoyl-[acyl-carrier protein]  (cytosol)
   Genes: 565047.3.peg.2294 and 565047.3.peg.2293

28. 3-oxoacyl-[acyl-carrier-protein] reductase (n-C14:0), EC 1.1.1.100, 2.3.1.-, 2.3.1.85
   proton + Nicotinamide adenine dinucleotide phosphate - reduced + 3-Oxotetradecanoyl-[acyl-carrier protein] <=> Nicotinamide adenine dinucleotide phosphate + (R)-3-Hydroxytetradecanoyl-[acyl-carrier protein]  (cytosol)
   Genes: 565047.3.peg.1889 or 565047.3.peg.1663 or 565047.3.peg.365 or 565047.3.peg.1471

29. 3-hydroxyacyl-[acyl-carrier-protein] dehydratase (n-C14:0), EC 2.3.1.-, 2.3.1.85, 2.3.1.86
   (R)-3-Hydroxytetradecanoyl-[acyl-carrier protein] => Water + trans-Tetradec-2-enoyl-[acyl-carrier protein]  (cytosol)
   Genes: 565047.3.peg.2557

30. enoyl-[acyl-carrier-protein] reductase (NADH) (n-C14:0), EC 2.3.1.-
   proton + trans-Tetradec-2-enoyl-[acyl-carrier protein] + Nicotinamide adenine dinucleotide - reduced => Myristoyl-ACP (n-C14:0ACP) + Nicotinamide adenine dinucleotide  (cytosol)
   Genes: 565047.3.peg.996

31. 3-oxoacyl-[acyl-carrier-protein] synthase (n-C16:0), EC 2.3.1.86
   proton + Malonyl-[acyl-carrier protein] + Myristoyl-ACP (n-C14:0ACP) => acyl carrier protein + carbon dioxide + 3-Oxohexadecanoyl-[acyl-carrier protein]  (cytosol)
   Genes: 565047.3.peg.2294 and 565047.3.peg.2293

32. 3-oxoacyl-[acyl-carrier-protein] reductase (n-C16:0), EC 1.1.1.100, 2.3.1.-, 2.3.1.85
   proton + Nicotinamide adenine dinucleotide phosphate - reduced + 3-Oxohexadecanoyl-[acyl-carrier protein] <=> Nicotinamide adenine dinucleotide phosphate + R-3-hydroxypalmitoyl-[acyl-carrier protein]  (cytosol)
   Genes: 565047.3.peg.1889 or 565047.3.peg.1663 or 565047.3.peg.365 or 565047.3.peg.1471

33. 3-hydroxyacyl-[acyl-carrier-protein] dehydratase (n-C16:0), EC 2.3.1.-, 2.3.1.85, 2.3.1.86
   R-3-hydroxypalmitoyl-[acyl-carrier protein] => Water + trans-Hexadec-2-enoyl-[acyl-carrier protein]  (cytosol)
   Genes: 565047.3.peg.2557

34. enoyl-[acyl-carrier-protein] reductase (NADH) (n-C16:0), EC 1.3.1.9
   proton + trans-Hexadec-2-enoyl-[acyl-carrier protein] + Nicotinamide adenine dinucleotide - reduced => Palmitoyl-ACP (n-C16:0ACP) + Nicotinamide adenine dinucleotide  (cytosol)
   Genes: 565047.3.peg.996

35. 3-oxoacyl-[acyl-carrier-protein] synthase (n-C18:0), EC 2.3.1.41
   proton + Malonyl-[acyl-carrier protein] + Palmitoyl-ACP (n-C16:0ACP) => acyl carrier protein + carbon dioxide + 3-Oxooctadecanoyl-[acyl-carrier protein]  (cytosol)
   Genes: 565047.3.peg.2294 and 565047.3.peg.2293

36. 3-oxoacyl-[acyl-carrier-protein] reductase (n-C18:0), EC 1.1.1.100
   proton + Nicotinamide adenine dinucleotide phosphate - reduced + 3-Oxooctadecanoyl-[acyl-carrier protein] <=> Nicotinamide adenine dinucleotide phosphate + (R)-3-Hydroxyoctadecanoyl-[acyl-carrier protein]  (cytosol)
   Genes: 565047.3.peg.1889 or 565047.3.peg.1663 or 565047.3.peg.365 or 565047.3.peg.1471

37. 3-hydroxyacyl-[acyl-carrier-protein] dehydratase (n-C18:0), EC 2.3.1.-, 4.2.1.-, 4.2.1.61
   (R)-3-Hydroxyoctadecanoyl-[acyl-carrier protein] => Water + trans-octadec-2-enoyl-[acyl-carrier protein]  (cytosol)
   Genes: 565047.3.peg.2557

38. enoyl-[acyl-carrier-protein] reductase (NADH) (n-C18:0), EC 1.3.1.9
   proton + trans-octadec-2-enoyl-[acyl-carrier protein] + Nicotinamide adenine dinucleotide - reduced => Nicotinamide adenine dinucleotide + Octadecanoyl-ACP (n-C18:0ACP)  (cytosol)
   Genes: 565047.3.peg.996

39. enoyl-[acyl-carrier-protein] reductase (NADPH) (n-C18:0), EC 1.3.1.10
   proton + Nicotinamide adenine dinucleotide phosphate - reduced + trans-octadec-2-enoyl-[acyl-carrier protein] => Nicotinamide adenine dinucleotide phosphate + Octadecanoyl-ACP (n-C18:0ACP)  (cytosol)
   Genes: 565047.3.peg.1767

40. enoyl-[acyl-carrier-protein] reductase (NADPH) (n-C16:0), EC 1.3.1.10
   proton + Nicotinamide adenine dinucleotide phosphate - reduced + trans-Hexadec-2-enoyl-[acyl-carrier protein] => Nicotinamide adenine dinucleotide phosphate + Palmitoyl-ACP (n-C16:0ACP)  (cytosol)
   Genes: 565047.3.peg.1767

41. 3-hydroxy-palmetoyl-ACP synthesis
   2 proton + Nicotinamide adenine dinucleotide phosphate - reduced + Malonyl-[acyl-carrier protein] + Myristoyl-ACP (n-C14:0ACP) => Nicotinamide adenine dinucleotide phosphate + acyl carrier protein + R-3-hydroxypalmitoyl-[acyl-carrier protein] + carbon dioxide  (cytosol)

42. enoyl-[acyl-carrier-protein] reductase (NADPH) (n-C14:0), EC 2.3.1.86
   proton + Nicotinamide adenine dinucleotide phosphate - reduced + trans-Tetradec-2-enoyl-[acyl-carrier protein] => Nicotinamide adenine dinucleotide phosphate + Myristoyl-ACP (n-C14:0ACP)  (cytosol)
   Genes: 565047.3.peg.1767

43. 12-methyl-trans-tridec-2-enoyl-ACPNAD+ oxidoreductase (A-specific)
   proton + 12-methyl-trans-tridec-2-enoyl-ACP + Nicotinamide adenine dinucleotide - reduced => 12-methyl-tridecanoyl-ACP + Nicotinamide adenine dinucleotide  (cytosol)
   Genes: 565047.3.peg.996

44. 10-methyl-trans-undec-2-enoyl-ACPNAD+ oxidoreductase (A-specific)
   proton + 10-methyl-trans-undec-2-enoyl-ACP + Nicotinamide adenine dinucleotide - reduced => 10-methyl-undecanoyl-ACP + Nicotinamide adenine dinucleotide  (cytosol)
   Genes: 565047.3.peg.996

45. 8-methyl-trans-non-2-enoyl-ACPNAD+ oxidoreductase (A-specific)
   proton + 8-methyl-trans-non-2-enoyl-ACP + Nicotinamide adenine dinucleotide - reduced => 8-methyl-nonanoyl-ACP + Nicotinamide adenine dinucleotide  (cytosol)
   Genes: 565047.3.peg.996

46. 6-methyl-trans-hept-2-enoyl-ACPNAD+ oxidoreductase (A-specific)
   proton + 6-methyl-trans-hept-2-enoyl-ACP + Nicotinamide adenine dinucleotide - reduced => 6-methyl-heptanoyl-ACP + Nicotinamide adenine dinucleotide  (cytosol)
   Genes: 565047.3.peg.996

47. 4-methyl-trans-pent-2-enoyl-ACPNAD+ oxidoreductase (A-specific)
   proton + 4-methyl-trans-pent-2-enoyl-ACP + Nicotinamide adenine dinucleotide - reduced => 4-methyl-pentanoyl-ACP + Nicotinamide adenine dinucleotide  (cytosol)
   Genes: 565047.3.peg.996

48. 3-methylbutanoyl-ACPmalonyl-[acyl-carrier-protein] C-acyltransferase (decarboxylating)
   proton + Malonyl-[acyl-carrier protein] + 3-methylbutanoyl-ACP,isovaleryl-ACP => acyl carrier protein + carbon dioxide + 5-methyl-3-oxo-hexanoyl-ACP  (cytosol)
   Genes: 565047.3.peg.2294 and 565047.3.peg.2293

49. 5-methyl-3-oxo-hexanoyl-ACPNADP+ oxidoreductase
   proton + Nicotinamide adenine dinucleotide phosphate - reduced + 5-methyl-3-oxo-hexanoyl-ACP <=> Nicotinamide adenine dinucleotide phosphate + 5-methyl-3-hydroxy-hexanoyl-ACP  (cytosol)
   Genes: 565047.3.peg.1889 or 565047.3.peg.1663 or 565047.3.peg.365 or 565047.3.peg.1471

50. 5-methyl-3-hydroxy-hexanoyl-ACP hydro-lyase
   5-methyl-3-hydroxy-hexanoyl-ACP => Water + 5-methyl-trans-hex-2-enoyl-ACP  (cytosol)
   Genes: 565047.3.peg.2557

51. 5mthex2eACP[c][e]:nad[c]P+ oxidoreductase (A-specific)
   proton + Nicotinamide adenine dinucleotide phosphate - reduced + 5-methyl-trans-hex-2-enoyl-ACP => Nicotinamide adenine dinucleotide phosphate + 5-methyl-hexanoyl-ACP  (cytosol)
   Genes: 565047.3.peg.1767

52. 5-methyl-hexanoyl-ACPmalonyl-[acyl-carrier-protein] C-acyltransferase (decarboxylating)
   proton + Malonyl-[acyl-carrier protein] + 5-methyl-hexanoyl-ACP => acyl carrier protein + carbon dioxide + 7-methyl-3-oxo-octanoyl-ACP  (cytosol)
   Genes: 565047.3.peg.2294 and 565047.3.peg.2293

53. 7-methyl-3-oxo-octanoyl-ACPNADP+ oxidoreductase
   proton + Nicotinamide adenine dinucleotide phosphate - reduced + 7-methyl-3-oxo-octanoyl-ACP <=> Nicotinamide adenine dinucleotide phosphate + 7-methyl-3-hydroxy-octanoyl-ACP  (cytosol)
   Genes: 565047.3.peg.1889 or 565047.3.peg.1663 or 565047.3.peg.365 or 565047.3.peg.1471

54. 7-methyl-3-hydroxy-octanoyl-ACP hydro-lyase
   7-methyl-3-hydroxy-octanoyl-ACP => Water + 7-methyl-trans-oct-2-enoyl-ACP  (cytosol)
   Genes: 565047.3.peg.2557

55. 7mtoct2eACP[c][e]:nad[c]P+ oxidoreductase (A-specific)
   proton + Nicotinamide adenine dinucleotide phosphate - reduced + 7-methyl-trans-oct-2-enoyl-ACP => Nicotinamide adenine dinucleotide phosphate + 7-methyl-octanoyl-ACP  (cytosol)
   Genes: 565047.3.peg.1767

56. 7-methyl-octanoyl-ACPmalonyl-[acyl-carrier-protein] C-acyltransferase (decarboxylating)
   proton + Malonyl-[acyl-carrier protein] + 7-methyl-octanoyl-ACP => acyl carrier protein + carbon dioxide + 9-methyl-3-oxo-decanoyl-ACP  (cytosol)
   Genes: 565047.3.peg.2294 and 565047.3.peg.2293

57. 9-methyl-3-oxo-decanoyl-ACPNADP+ oxidoreductase
   proton + Nicotinamide adenine dinucleotide phosphate - reduced + 9-methyl-3-oxo-decanoyl-ACP <=> Nicotinamide adenine dinucleotide phosphate + 9-methyl-3-hydroxy-decanoyl-ACP  (cytosol)
   Genes: 565047.3.peg.1889 or 565047.3.peg.1663 or 565047.3.peg.365 or 565047.3.peg.1471

58. 9-methyl-3-hydroxy-decanoyl-ACP hydro-lyase
   9-methyl-3-hydroxy-decanoyl-ACP => Water + 9-methyl-trans-dec-2-enoyl-ACP  (cytosol)
   Genes: 565047.3.peg.2557

59. 9mtdec2eACP[c][e]:nad[c]P+ oxidoreductase (A-specific
   proton + Nicotinamide adenine dinucleotide phosphate - reduced + 9-methyl-trans-dec-2-enoyl-ACP => Nicotinamide adenine dinucleotide phosphate + 9-methyl-decanoyl-ACP  (cytosol)
   Genes: 565047.3.peg.1767

60. 9-methyl-decanoyl-ACPmalonyl-[acyl-carrier-protein] C-acyltransferase (decarboxylating)
   proton + Malonyl-[acyl-carrier protein] + 9-methyl-decanoyl-ACP => acyl carrier protein + carbon dioxide + 11-methyl-3-oxo-dodecanoyl-ACP  (cytosol)
   Genes: 565047.3.peg.2294 and 565047.3.peg.2293

61. 11-methyl-3-oxo-dodecanoyl-ACPNADP+ oxidoreductase
   proton + Nicotinamide adenine dinucleotide phosphate - reduced + 11-methyl-3-oxo-dodecanoyl-ACP <=> Nicotinamide adenine dinucleotide phosphate + 11-methyl-3-hydroxy-dodecanoyl-ACP  (cytosol)
   Genes: 565047.3.peg.1889 or 565047.3.peg.1663 or 565047.3.peg.365 or 565047.3.peg.1471

62. 11-methyl-3-hydroxy-dodecanoyl-ACP hydro-lyase
   11-methyl-3-hydroxy-dodecanoyl-ACP => Water + 11-methyl-trans-dodec-2-enoyl-ACP  (cytosol)
   Genes: 565047.3.peg.2557

63. 11mtddec2eACP[c][e]:nad[c]P+ oxidoreductase (A-specific)
   proton + Nicotinamide adenine dinucleotide phosphate - reduced + 11-methyl-trans-dodec-2-enoyl-ACP => Nicotinamide adenine dinucleotide phosphate + 11-methyl-dodecanoyl-ACP  (cytosol)
   Genes: 565047.3.peg.1767

64. 11-methyl-dodecanoyl-ACPmalonyl-[acyl-carrier-protein] C-acyltransferase (decarboxylating)
   proton + Malonyl-[acyl-carrier protein] + 11-methyl-dodecanoyl-ACP => acyl carrier protein + carbon dioxide + 13-methyl-3-oxo-tetra-decanoyl-ACP  (cytosol)
   Genes: 565047.3.peg.2294 and 565047.3.peg.2293

65. 13-methyl-3-oxo-tetra-decanoyl-ACPNADP+ oxidoreductase
   proton + Nicotinamide adenine dinucleotide phosphate - reduced + 13-methyl-3-oxo-tetra-decanoyl-ACP <=> Nicotinamide adenine dinucleotide phosphate + 13-methyl-3-hydroxy-tetra-decanoyl-ACP  (cytosol)
   Genes: 565047.3.peg.1889 or 565047.3.peg.1663 or 565047.3.peg.365 or 565047.3.peg.1471

66. 13-methyl-3-hydroxy-tetra-decanoyl-ACP hydro-lyase
   13-methyl-3-hydroxy-tetra-decanoyl-ACP => Water + 13-methyl-trans-tetra-dec-2-enoyl-ACP  (cytosol)
   Genes: 565047.3.peg.2557

67. 13mtmrs2eACP[c][e]:nad[c]P+ oxidoreductase (A-specific)
   proton + Nicotinamide adenine dinucleotide phosphate - reduced + 13-methyl-trans-tetra-dec-2-enoyl-ACP => Nicotinamide adenine dinucleotide phosphate + 13-methyl-tetra-decanoyl-ACP  (cytosol)
   Genes: 565047.3.peg.1767

68. 13-methyl-tetra-decanoyl-ACPmalonyl-[acyl-carrier-protein] C-acyltransferase (decarboxylating)
   proton + Malonyl-[acyl-carrier protein] + 13-methyl-tetra-decanoyl-ACP => acyl carrier protein + carbon dioxide + 15-methyl-3-oxo-hexa-decanoyl-ACP  (cytosol)
   Genes: 565047.3.peg.2294 and 565047.3.peg.2293

69. 15-methyl-3-oxo-hexa-decanoyl-ACPNADP+ oxidoreductase
   proton + Nicotinamide adenine dinucleotide phosphate - reduced + 15-methyl-3-oxo-hexa-decanoyl-ACP <=> Nicotinamide adenine dinucleotide phosphate + 15-methyl-3-hydroxy-hexa-decanoyl-ACP  (cytosol)
   Genes: 565047.3.peg.1889 or 565047.3.peg.1663 or 565047.3.peg.365 or 565047.3.peg.1471

70. 15-methyl-3-hydroxy-hexa-decanoyl-ACP hydro-lyase
   15-methyl-3-hydroxy-hexa-decanoyl-ACP => Water + 15-methyl-trans-hexa-dec-2-enoyl-ACP  (cytosol)
   Genes: 565047.3.peg.2557

71. 15mtpalm2eACP[c][e]:nad[c]P+ oxidoreductase (A-specific)
   proton + Nicotinamide adenine dinucleotide phosphate - reduced + 15-methyl-trans-hexa-dec-2-enoyl-ACP => Nicotinamide adenine dinucleotide phosphate + 15-methyl-hexa-decanoyl-ACP  (cytosol)
   Genes: 565047.3.peg.1767

72. 15-methyl-trans-hexa-dec-2-enoyl-ACPNAD+ oxidoreductase (A-specific)
   proton + 15-methyl-trans-hexa-dec-2-enoyl-ACP + Nicotinamide adenine dinucleotide - reduced => Nicotinamide adenine dinucleotide + 15-methyl-hexa-decanoyl-ACP  (cytosol)
   Genes: 565047.3.peg.996

73. 13-methyl-trans-tetra-dec-2-enoyl-ACPNAD+ oxidoreductase (A-specific)
   proton + 13-methyl-trans-tetra-dec-2-enoyl-ACP + Nicotinamide adenine dinucleotide - reduced => 13-methyl-tetra-decanoyl-ACP + Nicotinamide adenine dinucleotide  (cytosol)
   Genes: 565047.3.peg.996

74. 11-methyl-trans-dodec-2-enoyl-ACPNAD+ oxidoreductase (A-specific)
   proton + 11-methyl-trans-dodec-2-enoyl-ACP + Nicotinamide adenine dinucleotide - reduced => 11-methyl-dodecanoyl-ACP + Nicotinamide adenine dinucleotide  (cytosol)
   Genes: 565047.3.peg.996

75. 9-methyl-trans-dec-2-enoyl-ACPNAD+ oxidoreductase (A-specific)
   proton + 9-methyl-trans-dec-2-enoyl-ACP + Nicotinamide adenine dinucleotide - reduced => 9-methyl-decanoyl-ACP + Nicotinamide adenine dinucleotide  (cytosol)
   Genes: 565047.3.peg.996

76. 7-methyl-trans-oct-2-enoyl-ACPNAD+ oxidoreductase (A-specific)
   proton + 7-methyl-trans-oct-2-enoyl-ACP + Nicotinamide adenine dinucleotide - reduced => 7-methyl-octanoyl-ACP + Nicotinamide adenine dinucleotide  (cytosol)
   Genes: 565047.3.peg.996

77. 5-methyl-trans-hex-2-enoyl-ACPNAD+ oxidoreductase (A-specific)
   proton + 5-methyl-trans-hex-2-enoyl-ACP + Nicotinamide adenine dinucleotide - reduced => 5-methyl-hexanoyl-ACP + Nicotinamide adenine dinucleotide  (cytosol)
   Genes: 565047.3.peg.996

78. 4-methyl-3-oxo-hexanoyl-ACPmalonyl-[acyl-carrier-protein] C-acyltransferase (decarboxylating)
   proton + 2-methylbutanoyl-ACP,2-methylbutyryl-ACP + Malonyl-[acyl-carrier protein] => acyl carrier protein + carbon dioxide + 4-methyl-3-oxo-hexanoyl-ACP  (cytosol)
   Genes: 565047.3.peg.2294 and 565047.3.peg.2293

79. 4-methyl-3-oxo-hexanoyl-ACPNADP+ oxidoreductase
   proton + Nicotinamide adenine dinucleotide phosphate - reduced + 4-methyl-3-oxo-hexanoyl-ACP <=> Nicotinamide adenine dinucleotide phosphate + 4-methyl-3-hydroxy-hexanoyl-ACP  (cytosol)
   Genes: 565047.3.peg.1889 or 565047.3.peg.1663 or 565047.3.peg.365 or 565047.3.peg.1471

80. 4-methyl-3-hydroxy-hexanoyl-ACP hydro-lyase
   4-methyl-3-hydroxy-hexanoyl-ACP => Water + 4-methyl-trans-hex-2-enoyl-ACP  (cytosol)
   Genes: 565047.3.peg.2557

81. 4mthex2eACP[c][e]:nad[c]P+ oxidoreductase (A-specific)
   proton + Nicotinamide adenine dinucleotide phosphate - reduced + 4-methyl-trans-hex-2-enoyl-ACP => Nicotinamide adenine dinucleotide phosphate + 4-methyl-hexanoyl-ACP  (cytosol)
   Genes: 565047.3.peg.1767

82. 4-methyl-hexanoyl-ACPmalonyl-[acyl-carrier-protein] C-acyltransferase (decarboxylating)
   proton + Malonyl-[acyl-carrier protein] + 4-methyl-hexanoyl-ACP => acyl carrier protein + carbon dioxide + 6-methyl-3-oxo-octanoyl-ACP  (cytosol)
   Genes: 565047.3.peg.2294 and 565047.3.peg.2293

83. 6-methyl-3-oxo-octanoyl-ACPNADP+ oxidoreductase
   proton + Nicotinamide adenine dinucleotide phosphate - reduced + 6-methyl-3-oxo-octanoyl-ACP <=> Nicotinamide adenine dinucleotide phosphate + 6-methyl-3-hydroxy-octanoyl-ACP  (cytosol)
   Genes: 565047.3.peg.1889 or 565047.3.peg.1663 or 565047.3.peg.365 or 565047.3.peg.1471

84. 6-methyl-3-hydroxy-octanoyl-ACP hydro-lyase
   6-methyl-3-hydroxy-octanoyl-ACP => Water + 6-methyl-trans-oct-2-enoyl-ACP  (cytosol)
   Genes: 565047.3.peg.2557

85. 6mtoct2eACP[c][e]:nad[c]P+ oxidoreductase (A-specific)
   proton + Nicotinamide adenine dinucleotide phosphate - reduced + 6-methyl-trans-oct-2-enoyl-ACP => Nicotinamide adenine dinucleotide phosphate + 6-methyl-octanoyl-ACP  (cytosol)
   Genes: 565047.3.peg.1767

86. 6-methyl-octanoyl-ACPmalonyl-[acyl-carrier-protein] C-acyltransferase (decarboxylating)
   proton + Malonyl-[acyl-carrier protein] + 6-methyl-octanoyl-ACP => acyl carrier protein + carbon dioxide + 8-methyl-3-oxo-decanoyl-ACP  (cytosol)
   Genes: 565047.3.peg.2294 and 565047.3.peg.2293

87. 8-methyl-3-oxo-decanoyl-ACPNADP+ oxidoreductase
   proton + Nicotinamide adenine dinucleotide phosphate - reduced + 8-methyl-3-oxo-decanoyl-ACP <=> Nicotinamide adenine dinucleotide phosphate + 8-methyl-3-hydroxy-decanoyl-ACP  (cytosol)
   Genes: 565047.3.peg.1889 or 565047.3.peg.1663 or 565047.3.peg.365 or 565047.3.peg.1471

88. 8-methyl-3-hydroxy-decanoyl-ACP hydro-lyase
   8-methyl-3-hydroxy-decanoyl-ACP => Water + 8-methyl-trans-dec-2-enoyl-ACP  (cytosol)
   Genes: 565047.3.peg.2557

89. 8mtdec2eACP[c][e]:nad[c]P+ oxidoreductase (A-specific)
   proton + Nicotinamide adenine dinucleotide phosphate - reduced + 8-methyl-trans-dec-2-enoyl-ACP => Nicotinamide adenine dinucleotide phosphate + 8-methyl-decanoyl-ACP  (cytosol)
   Genes: 565047.3.peg.1767

90. 8-methyl-decanoyl-ACPmalonyl-[acyl-carrier-protein] C-acyltransferase (decarboxylating)
   proton + Malonyl-[acyl-carrier protein] + 8-methyl-decanoyl-ACP => acyl carrier protein + carbon dioxide + 10-methyl-3-oxo-dodecanoyl-ACP  (cytosol)
   Genes: 565047.3.peg.2294 and 565047.3.peg.2293

91. 10-methyl-3-oxo-dodecanoyl-ACPNADP+ oxidoreductase
   proton + Nicotinamide adenine dinucleotide phosphate - reduced + 10-methyl-3-oxo-dodecanoyl-ACP <=> Nicotinamide adenine dinucleotide phosphate + 10-methyl-3-hydroxy-dodecanoyl-ACP  (cytosol)
   Genes: 565047.3.peg.1889 or 565047.3.peg.1663 or 565047.3.peg.365 or 565047.3.peg.1471

92. 10-methyl-3-hydroxy-dodecanoyl-ACP hydro-lyase
   10-methyl-3-hydroxy-dodecanoyl-ACP => Water + 10-methyl-trans-dodec-2-enoyl-ACP  (cytosol)
   Genes: 565047.3.peg.2557

93. 10mtddec2eACP[c][e]:nad[c]P+ oxidoreductase (A-specific)
   proton + Nicotinamide adenine dinucleotide phosphate - reduced + 10-methyl-trans-dodec-2-enoyl-ACP => Nicotinamide adenine dinucleotide phosphate + 10-methyl-dodecanoyl-ACP  (cytosol)
   Genes: 565047.3.peg.1767

94. 10-methyl-dodecanoyl-ACPmalonyl-[acyl-carrier-protein] C-acyltransferase (decarboxylating)
   proton + Malonyl-[acyl-carrier protein] + 10-methyl-dodecanoyl-ACP => acyl carrier protein + carbon dioxide + 12-methyl-3-oxo-tetra-decanoyl-ACP  (cytosol)
   Genes: 565047.3.peg.2294 and 565047.3.peg.2293

95. 12-methyl-3-oxo-tetra-decanoyl-ACPNADP+ oxidoreductase
   proton + Nicotinamide adenine dinucleotide phosphate - reduced + 12-methyl-3-oxo-tetra-decanoyl-ACP <=> Nicotinamide adenine dinucleotide phosphate + 12-methyl-3-hydroxy-tetra-decanoyl-ACP  (cytosol)
   Genes: 565047.3.peg.1889 or 565047.3.peg.1663 or 565047.3.peg.365 or 565047.3.peg.1471

96. 12-methyl-3-hydroxy-tetra-decanoyl-ACP hydro-lyase
   12-methyl-3-hydroxy-tetra-decanoyl-ACP => Water + 12-methyl-trans-tetra-dec-2-enoyl-ACP  (cytosol)
   Genes: 565047.3.peg.2557

97. 12mtmrs2eACP[c][e]:nad[c]P+ oxidoreductase (A-specific)
   proton + Nicotinamide adenine dinucleotide phosphate - reduced + 12-methyl-trans-tetra-dec-2-enoyl-ACP => Nicotinamide adenine dinucleotide phosphate + 12-methyl-tetra-decanoyl-ACP  (cytosol)
   Genes: 565047.3.peg.1767

98. 12-methyl-tetra-decanoyl-ACPmalonyl-[acyl-carrier-protein] C-acyltransferase (decarboxylating)
   proton + Malonyl-[acyl-carrier protein] + 12-methyl-tetra-decanoyl-ACP => acyl carrier protein + carbon dioxide + 14-methyl-3-oxo-hexa-decanoyl-ACP  (cytosol)
   Genes: 565047.3.peg.2294 and 565047.3.peg.2293

99. 14-methyl-3-oxo-hexa-decanoyl-ACPNADP+ oxidoreductase
   proton + Nicotinamide adenine dinucleotide phosphate - reduced + 14-methyl-3-oxo-hexa-decanoyl-ACP <=> Nicotinamide adenine dinucleotide phosphate + 14-methyl-3-hydroxy-hexa-decanoyl-ACP  (cytosol)
   Genes: 565047.3.peg.1889 or 565047.3.peg.1663 or 565047.3.peg.365 or 565047.3.peg.1471

100. 14-methyl-3-hydroxy-hexa-decanoyl-ACP hydro-lyase
   14-methyl-3-hydroxy-hexa-decanoyl-ACP => Water + 14-methyl-trans-hexa-dec-2-enoyl-ACP  (cytosol)
   Genes: 565047.3.peg.2557

101. 14mtpalm2eACP[c][e]:nad[c]P+ oxidoreductase (A-specific)
   proton + Nicotinamide adenine dinucleotide phosphate - reduced + 14-methyl-trans-hexa-dec-2-enoyl-ACP => Nicotinamide adenine dinucleotide phosphate + 14-methyl-hexa-decanoyl-ACP  (cytosol)
   Genes: 565047.3.peg.1767

102. 14-methyl-trans-hexa-dec-2-enoyl-ACPNAD+ oxidoreductase (A-specific)
   proton + 14-methyl-trans-hexa-dec-2-enoyl-ACP + Nicotinamide adenine dinucleotide - reduced => Nicotinamide adenine dinucleotide + 14-methyl-hexa-decanoyl-ACP  (cytosol)
   Genes: 565047.3.peg.996

103. 12-methyl-trans-tetra-dec-2-enoyl-ACPNAD+ oxidoreductase (A-specific)
   proton + 12-methyl-trans-tetra-dec-2-enoyl-ACP + Nicotinamide adenine dinucleotide - reduced => 12-methyl-tetra-decanoyl-ACP + Nicotinamide adenine dinucleotide  (cytosol)
   Genes: 565047.3.peg.996

104. 10-methyl-trans-dodec-2-enoyl-ACPNAD+ oxidoreductase (A-specific)
   proton + 10-methyl-trans-dodec-2-enoyl-ACP + Nicotinamide adenine dinucleotide - reduced => 10-methyl-dodecanoyl-ACP + Nicotinamide adenine dinucleotide  (cytosol)
   Genes: 565047.3.peg.996

105. 8-methyl-trans-dec-2-enoyl-ACPNAD+ oxidoreductase (A-specific)
   proton + 8-methyl-trans-dec-2-enoyl-ACP + Nicotinamide adenine dinucleotide - reduced => 8-methyl-decanoyl-ACP + Nicotinamide adenine dinucleotide  (cytosol)
   Genes: 565047.3.peg.996

106. 6-methyl-trans-oct-2-enoyl-ACPNAD+ oxidoreductase (A-specific)
   proton + 6-methyl-trans-oct-2-enoyl-ACP + Nicotinamide adenine dinucleotide - reduced => 6-methyl-octanoyl-ACP + Nicotinamide adenine dinucleotide  (cytosol)
   Genes: 565047.3.peg.996

107. 4-methyl-trans-hex-2-enoyl-ACPNAD+ oxidoreductase (A-specific)
   proton + 4-methyl-trans-hex-2-enoyl-ACP + Nicotinamide adenine dinucleotide - reduced => 4-methyl-hexanoyl-ACP + Nicotinamide adenine dinucleotide  (cytosol)
   Genes: 565047.3.peg.996

108. beta-ketoacyl-ACP synthase, EC 2.3.1.-, 2.3.1.179, 2.3.1.180
   proton + Malonyl-[acyl-carrier protein] + Acetyl-ACP => acyl carrier protein + carbon dioxide + Acetoacetyl-ACP  (cytosol)
   Genes: 565047.3.peg.2294 and 565047.3.peg.2293

109. 3-oxoacyl-[acyl-carrier-protein] reductase (n-C4:0), EC 1.1.1.100
   proton + Nicotinamide adenine dinucleotide phosphate - reduced + Acetoacetyl-ACP <=> Nicotinamide adenine dinucleotide phosphate + (3R)-3-Hydroxyacyl-[acyl-carrier protein]  (cytosol)
   Genes: 565047.3.peg.1889 or 565047.3.peg.1663 or 565047.3.peg.365 or 565047.3.peg.1471

110. 3-hydroxyacyl-[acyl-carrier-protein] dehydratase (n-C4:0), EC 4.2.1.58
   (3R)-3-Hydroxyacyl-[acyl-carrier protein] => Water + But-2-enoyl-[acyl-carrier protein]  (cytosol)
   Genes: 565047.3.peg.2557

111. enoyl-[acyl-carrier-protein] reductase (NADH) (n-C4:0), EC 2.3.1.-
   proton + But-2-enoyl-[acyl-carrier protein] + Nicotinamide adenine dinucleotide - reduced => Butyryl-ACP (n-C4:0ACP) + Nicotinamide adenine dinucleotide  (cytosol)
   Genes: 565047.3.peg.996

112. 3-oxoacyl-[acyl-carrier-protein] synthase (n-C6:0), EC 2.3.1.86
   proton + Malonyl-[acyl-carrier protein] + Butyryl-ACP (n-C4:0ACP) => acyl carrier protein + carbon dioxide + 3-Oxohexanoyl-[acyl-carrier protein]  (cytosol)
   Genes: 565047.3.peg.2294 and 565047.3.peg.2293

113. 3-oxoacyl-[acyl-carrier-protein] reductase (n-C6:0), EC 1.1.1.100, 2.3.1.-, 2.3.1.85
   proton + Nicotinamide adenine dinucleotide phosphate - reduced + 3-Oxohexanoyl-[acyl-carrier protein] <=> Nicotinamide adenine dinucleotide phosphate + (R)-3-Hydroxyhexanoyl-[acyl-carrier protein]  (cytosol)
   Genes: 565047.3.peg.1889 or 565047.3.peg.1663 or 565047.3.peg.365 or 565047.3.peg.1471

114. 3-hydroxyacyl-[acyl-carrier-protein] dehydratase (n-C6:0), EC 2.3.1.-, 2.3.1.85, 2.3.1.86
   (R)-3-Hydroxyhexanoyl-[acyl-carrier protein] => Water + trans-Hex-2-enoyl-[acyl-carrier protein]  (cytosol)
   Genes: 565047.3.peg.2557

115. enoyl-[acyl-carrier-protein] reductase (NADH) (n-C6:0), EC 2.3.1.-
   proton + trans-Hex-2-enoyl-[acyl-carrier protein] + Nicotinamide adenine dinucleotide - reduced => Hexanoyl-ACP (n-C6:0ACP) + Nicotinamide adenine dinucleotide  (cytosol)
   Genes: 565047.3.peg.996

116. 3-oxoacyl-[acyl-carrier-protein] synthase (n-C8:0), EC 2.3.1.86
   proton + Malonyl-[acyl-carrier protein] + Hexanoyl-ACP (n-C6:0ACP) => acyl carrier protein + carbon dioxide + 3-Oxooctanoyl-[acyl-carrier protein]  (cytosol)
   Genes: 565047.3.peg.2294 and 565047.3.peg.2293

117. 3-oxoacyl-[acyl-carrier-protein] reductase (n-C8:0), EC 1.1.1.100, 2.3.1.-, 2.3.1.85
   proton + Nicotinamide adenine dinucleotide phosphate - reduced + 3-Oxooctanoyl-[acyl-carrier protein] <=> Nicotinamide adenine dinucleotide phosphate + (R)-3-Hydroxyoctanoyl-[acyl-carrier protein]  (cytosol)
   Genes: 565047.3.peg.1889 or 565047.3.peg.1663 or 565047.3.peg.365 or 565047.3.peg.1471

118. 3-hydroxyacyl-[acyl-carrier-protein] dehydratase (n-C8:0), EC 2.3.1.-, 2.3.1.85, 2.3.1.86
   (R)-3-Hydroxyoctanoyl-[acyl-carrier protein] => Water + trans-Oct-2-enoyl-[acyl-carrier protein]  (cytosol)
   Genes: 565047.3.peg.2557

119. enoyl-[acyl-carrier-protein] reductase (NADH) (n-C8:0), EC 2.3.1.-
   proton + trans-Oct-2-enoyl-[acyl-carrier protein] + Nicotinamide adenine dinucleotide - reduced => Octanoyl-ACP (n-C8:0ACP) + Nicotinamide adenine dinucleotide  (cytosol)
   Genes: 565047.3.peg.996

120. 3-oxoacyl-[acyl-carrier-protein] synthase (n-C10:0), EC 2.3.1.86
   proton + Malonyl-[acyl-carrier protein] + Octanoyl-ACP (n-C8:0ACP) => acyl carrier protein + carbon dioxide + 3-Oxodecanoyl-[acyl-carrier protein]  (cytosol)
   Genes: 565047.3.peg.2294 and 565047.3.peg.2293

121. 3-oxoacyl-[acyl-carrier-protein] reductase (n-C10:0), EC 1.1.1.100, 2.3.1.-, 2.3.1.85
   proton + Nicotinamide adenine dinucleotide phosphate - reduced + 3-Oxodecanoyl-[acyl-carrier protein] <=> Nicotinamide adenine dinucleotide phosphate + (R)-3-Hydroxydecanoyl-[acyl-carrier protein]  (cytosol)
   Genes: 565047.3.peg.1889 or 565047.3.peg.1663 or 565047.3.peg.365 or 565047.3.peg.1471

122. 3-hydroxyacyl-[acyl-carrier-protein] dehydratase (n-C10:0), EC 2.3.1.-, 2.3.1.85, 2.3.1.86
   (R)-3-Hydroxydecanoyl-[acyl-carrier protein] => Water + trans-Dec-2-enoyl-[acyl-carrier protein]  (cytosol)
   Genes: 565047.3.peg.2557

123. enoyl-[acyl-carrier-protein] reductase (NADH) (n-C10:0), EC 2.3.1.-
   proton + trans-Dec-2-enoyl-[acyl-carrier protein] + Nicotinamide adenine dinucleotide - reduced => Decanoyl-ACP (n-C10:0ACP) + Nicotinamide adenine dinucleotide  (cytosol)
   Genes: 565047.3.peg.996

124. 3-oxoacyl-[acyl-carrier-protein] synthase (n-C12:0), EC 2.3.1.86
   proton + Malonyl-[acyl-carrier protein] + Decanoyl-ACP (n-C10:0ACP) => acyl carrier protein + carbon dioxide + 3-Oxododecanoyl-[acyl-carrier protein]  (cytosol)
   Genes: 565047.3.peg.2294 and 565047.3.peg.2293

125. 3-oxoacyl-[acyl-carrier-protein] reductase (n-C12:0), EC 1.1.1.100, 2.3.1.-, 2.3.1.85
   proton + Nicotinamide adenine dinucleotide phosphate - reduced + 3-Oxododecanoyl-[acyl-carrier protein] <=> Nicotinamide adenine dinucleotide phosphate + (R)-3-Hydroxydodecanoyl-[acyl-carrier protein]  (cytosol)
   Genes: 565047.3.peg.1889 or 565047.3.peg.1663 or 565047.3.peg.365 or 565047.3.peg.1471

126. 3-hydroxyacyl-[acyl-carrier-protein] dehydratase (n-C12:0), EC 2.3.1.-, 2.3.1.85, 2.3.1.86
   (R)-3-Hydroxydodecanoyl-[acyl-carrier protein] => Water + trans-Dodec-2-enoyl-[acyl-carrier protein]  (cytosol)
   Genes: 565047.3.peg.2557

127. enoyl-[acyl-carrier-protein] reductase (NADH) (n-C12:0), EC 2.3.1.-
   proton + trans-Dodec-2-enoyl-[acyl-carrier protein] + Nicotinamide adenine dinucleotide - reduced => Dodecanoyl-ACP (n-C12:0ACP) + Nicotinamide adenine dinucleotide  (cytosol)
   Genes: 565047.3.peg.996

128. enoyl-[acyl-carrier-protein] reductase (NADPH) (n-C12:0), EC 2.3.1.86
   proton + Nicotinamide adenine dinucleotide phosphate - reduced + trans-Dodec-2-enoyl-[acyl-carrier protein] => Nicotinamide adenine dinucleotide phosphate + Dodecanoyl-ACP (n-C12:0ACP)  (cytosol)
   Genes: 565047.3.peg.1767

129. enoyl-[acyl-carrier-protein] reductase (NADPH) (n-C10:0), EC 2.3.1.86
   proton + Nicotinamide adenine dinucleotide phosphate - reduced + trans-Dec-2-enoyl-[acyl-carrier protein] => Nicotinamide adenine dinucleotide phosphate + Decanoyl-ACP (n-C10:0ACP)  (cytosol)
   Genes: 565047.3.peg.1767

130. enoyl-[acyl-carrier-protein] reductase (NADPH) (n-C8:0), EC 2.3.1.86
   proton + Nicotinamide adenine dinucleotide phosphate - reduced + trans-Oct-2-enoyl-[acyl-carrier protein] => Nicotinamide adenine dinucleotide phosphate + Octanoyl-ACP (n-C8:0ACP)  (cytosol)
   Genes: 565047.3.peg.1767

131. enoyl-[acyl-carrier-protein] reductase (NADPH) (n-C6:0), EC 2.3.1.86
   proton + Nicotinamide adenine dinucleotide phosphate - reduced + trans-Hex-2-enoyl-[acyl-carrier protein] => Nicotinamide adenine dinucleotide phosphate + Hexanoyl-ACP (n-C6:0ACP)  (cytosol)
   Genes: 565047.3.peg.1767

132. enoyl-[acyl-carrier-protein] reductase (NADPH) (n-C4:0), EC 2.3.1.86
   proton + Nicotinamide adenine dinucleotide phosphate - reduced + But-2-enoyl-[acyl-carrier protein] => Nicotinamide adenine dinucleotide phosphate + Butyryl-ACP (n-C4:0ACP)  (cytosol)
   Genes: 565047.3.peg.1767